Drug metabolism - other enzymes in Francisella tularensis subsp. holarctica
Subsystem of 119857.297 (emmamglass/PATHGENN), a genome-scale metabolic model of Francisella tularensis subsp. holarctica. It holds 12 reactions and 10 genes.
The model file names no subsystems; reactions are grouped by the subsystem or pathway that their identifiers have in BiGG, VMH, KEGG or MetaCyc, so a group may be only a fragment of its pathway.
Identifiers like ftu:FTT_1327 are KEGG genes, often of other species, which seem to stand in for this genome's matching genes.

reaction | equation | compartment | EC | gene rule | PMID
5'-deoxy-5-fluorocytidine aminohydrolase | 5'-Deoxy-5-fluorocytidine + H2O + H+ <=> Doxifluridine + NH3 | cytosol | 3.5.4.5 | ftu:FTT_1327 | -
5-fluorouridine:phosphate alpha-D-ribosyltransferase | Ribose 1-phosphate + 5-FU => 5-Fluorouridine + Phosphate | cytosol | 2.4.2.3 | ftu:FTT_1326 | -
ATP:5-fluorouridine 5'-phosphotransferase | ATP + 5-Fluorouridine <=> 5-Fluorouridine monophosphate + ADP + H+ | cytosol | 2.7.1.48 | ftu:FTT_0702 or dva:DAD186_15460 | -
6-Methylthiopurine 5'-Monophosphate Ribonucleotide:Diphosphate Phospho-D-Ribosyltransferase | 6-Methylmercaptopurine + PRPP <=> 6-Methylthioinosine-5'-monophosphate + PPi + H+ | cytosol | 2.4.2.8 | ftu:FTT_0205 | -
S-Adenosyl-L-Methionine:6-Thioinosine 5'-Monophosphate S-Methyltransferase | S-Adenosyl-L-methionine + 6-Thioinosine 5'-monophosphate <=> S-Adenosyl-homocysteine + H+ + 6-Methylthioinosine-5'-monophosphate | cytosol | 2.1.1.67 | ftl:FTL_0032 | -
S-Adenosyl-L-Methionine:6-Thioguanosine Monophosphate S-Methyltransferase | S-Adenosyl-L-methionine + 6-Thioguanosine monophosphate <=> 6-Methylthioguanosine monophosphate + S-Adenosyl-homocysteine + H+ | cytosol | 2.1.1.67 | ftl:FTL_0032 | -
6-Thioinosine 5'-Monophosphate:Diphosphate Phospho-D-Ribosyltransferase | Mercaptopurine + PRPP <=> 6-Thioinosine 5'-monophosphate + PPi + H+ | cytosol | 2.4.2.8 | ftu:FTT_0205 | -
6-thioinosine 5'-monophosphate:NAD+ oxidoreductase | H2O + NAD + 6-Thioinosine 5'-monophosphate <=> 6-Thioxanthine 5'-monophosphate + NADH + H+ | cytosol | 1.1.1.205 | ftl:FTL_1478 | -
6-Thioxanthine 5'-Monophosphate:L-Glutamine Amido-Ligase (Amp-Forming) | L-Glutamine + 6-Thioxanthine 5'-monophosphate + H2O + ATP <=> 6-Thioguanosine monophosphate + PPi + AMP + L-Glutamate + 3 H+ | cytosol | 6.3.5.2 | fth:FTH_1046 or ftu:FTT_0909 | -
6-Thioguanosine Monophosphate:Diphosphate Phospho-D-Ribosyltransferase | Thioguanine + PRPP <=> PPi + H+ + 6-Thioguanosine monophosphate | cytosol | 2.4.2.8 | ftu:FTT_0205 | -
S-Adenosyl-L-methionine:thiopurine S-methyltransferase | Thiopurine + S-Adenosyl-L-methionine => Thiopurine S-methylether + S-Adenosyl-homocysteine + H+ | cytosol | 2.1.1.67 | ftl:FTL_0032 | -
ATP:5-fluorodeoxyuridine 5'-phosphotransferase | Floxuridine + ATP <=> 5-Fluorodeoxyuridine monophosphate + ADP + H+ | cytosol | 2.7.1.21 | ftl:FTL_0890 | -

Genes: fth:FTH_1046, ftu:FTT_0909, ftu:FTT_1327, ftu:FTT_1326, ftu:FTT_0205, ftl:FTL_0032, ftl:FTL_1478, ftl:FTL_0890, ftu:FTT_0702, dva:DAD186_15460